One subsystem of Path2Models BMID000000142295, a genome-scale metabolic model of Helicobacter cetorum (strain ATCC BAA-429 / MIT 00-7128): 2 reactions and 1 gene.
The model assigns no subsystems; reactions are grouped by the KEGG pathway of their KEGG reaction, so a group may be only a fragment of its pathway. Arrows are two-way because the pipeline did not curate directions.

reaction | equation | compartment | EC | gene rule | PMID
R07859 | alpha-linolenate + 1-acylglycerophosphocholine <=> a 1,2-diacyl-sn-glycero-3-phosphocholine + H2O | intracellular | 3.1.1.4 | HCW_03880 | -
R07860 | 2-acylglycerophosphocholine + alpha-linolenate <=> a 1,2-diacyl-sn-glycero-3-phosphocholine + H2O | intracellular | 3.1.1.32 | HCW_03880 | -

Subsystem: alpha-Linolenic acid metabolism